Pathway: Metabolic pathways - Auricularia subglabra (part 8 of 9)
KEGG pathway adl01100
Organism: Auricularia subglabra (Eukaryotes > Fungi > Basidiomycetes > Agaricomycetes)
Projected from a reference pathway through KEGG orthologs, so not all of it need apply to this organism.

[Further reactions]
* N-Acylsphingosine <=> Sphingomyelin. Sphingomyelin + H2O <=> N-Acylsphingosine + Choline phosphate (R02541, EC 3.1.4.12). Catalysed by sphingomyelin phosphodiesterase: AURDEDRAFT_182405, AURDEDRAFT_84218; sphingomyelin phosphodiesterase 2: AURDEDRAFT_180595.
* S-(Hydroxymethyl)glutathione <=> S-Formylglutathione. S-(Hydroxymethyl)glutathione + NAD+ <=> S-Formylglutathione + NADH + H+ (R06983, EC 1.1.1.284). Catalysed by S-(hydroxymethyl)glutathione dehydrogenase / alcohol dehydrogenase: AURDEDRAFT_80845.
* S-Formylglutathione <=> Formate. S-Formylglutathione + H2O <=> Formate + Glutathione (R00527, EC 3.1.2.12). Catalysed by S-formylglutathione hydrolase: AURDEDRAFT_111395.
* Molybdoenzyme molybdenum cofactor <=> Thio-molybdenum cofactor. Molybdoenzyme molybdenum cofactor + L-Cysteine + Reduced acceptor + H+ <=> Thio-molybdenum cofactor + L-Alanine + H2O + Acceptor (R11583, EC 2.8.1.9). Catalysed by molybdenum cofactor sulfurtransferase: AURDEDRAFT_73914, AURDEDRAFT_73944.
* Dopamine <=> 3,4-Dihydroxyphenylacetaldehyde. Dopamine + H2O + Oxygen <=> 3,4-Dihydroxyphenylacetaldehyde + Ammonia + Hydrogen peroxide (R04300, EC 1.4.3.21). Catalysed by primary-amine oxidase: AURDEDRAFT_115401, AURDEDRAFT_72211.
* 5-Oxoproline <=> L-Glutamate. ATP + 5-Oxoproline + 2 H2O <=> ADP + Orthophosphate + L-Glutamate (R00251, EC 3.5.2.9). Catalysed by 5-oxoprolinase (ATP-hydrolysing): AURDEDRAFT_113393.
* Propanoate <=> Propanoyl-CoA. ATP + Propanoate + CoA <=> AMP + Diphosphate + Propanoyl-CoA (R00925, EC 6.2.1.1). Catalysed by acetyl-CoA synthetase: AURDEDRAFT_115216.
* Propanoate <=> Propanoyl phosphate. ATP + Propanoate <=> ADP + Propanoyl phosphate (R01353, EC 2.7.2.1). Catalysed by acetate kinase: AURDEDRAFT_155970, AURDEDRAFT_156045.
* D-Tagatose 6-phosphate <=> D-Tagatose 1,6-bisphosphate. D-Tagatose 6-phosphate + ATP <=> D-Tagatose 1,6-bisphosphate + ADP (R03236, EC 2.7.1.11). Catalysed by 6-phosphofructokinase 1: AURDEDRAFT_112756, AURDEDRAFT_113448.
* D-Tagatose 6-phosphate <=> D-Tagatose 1,6-bisphosphate. CTP + D-Tagatose 6-phosphate <=> CDP + D-Tagatose 1,6-bisphosphate (R03237, EC 2.7.1.11). Catalysed by 6-phosphofructokinase 1: AURDEDRAFT_112756, AURDEDRAFT_113448.
* D-Tagatose 6-phosphate <=> D-Tagatose 1,6-bisphosphate. UTP + D-Tagatose 6-phosphate <=> UDP + D-Tagatose 1,6-bisphosphate (R03238, EC 2.7.1.11). Catalysed by 6-phosphofructokinase 1: AURDEDRAFT_112756, AURDEDRAFT_113448.
* D-Tagatose 6-phosphate <=> D-Tagatose 1,6-bisphosphate. ITP + D-Tagatose 6-phosphate <=> IDP + D-Tagatose 1,6-bisphosphate (R03239, EC 2.7.1.11). Catalysed by 6-phosphofructokinase 1: AURDEDRAFT_112756, AURDEDRAFT_113448.
* myo-Inositol 4-phosphate <=> myo-Inositol. myo-Inositol 4-phosphate + H2O <=> myo-Inositol + Orthophosphate (R01186, EC 3.1.3.25). Catalysed by myo-inositol-1(or 4)-monophosphatase: AURDEDRAFT_110055.
* D-myo-Inositol 1,4,5-trisphosphate <=> 1D-myo-Inositol 1,4,5,6-tetrakisphosphate. ATP + D-myo-Inositol 1,4,5-trisphosphate <=> ADP + 1D-myo-Inositol 1,4,5,6-tetrakisphosphate (R05800, EC 2.7.1.151). Catalysed by inositol-polyphosphate multikinase: AURDEDRAFT_183721.
* 1D-myo-Inositol 1,4,5,6-tetrakisphosphate <=> 1D-myo-Inositol 1,3,4,5,6-pentakisphosphate. ATP + 1D-myo-Inositol 1,4,5,6-tetrakisphosphate <=> ADP + 1D-myo-Inositol 1,3,4,5,6-pentakisphosphate (R05801, EC 2.7.1.151). Catalysed by inositol-polyphosphate multikinase: AURDEDRAFT_183721.
* Glycerone <=> Glycerol. Glycerol + NADP+ <=> Glycerone + NADPH + H+ (R01039, EC 1.1.1.156). Catalysed by glycerol 2-dehydrogenase (NADP+): AURDEDRAFT_112529, AURDEDRAFT_114162, AURDEDRAFT_180727, AURDEDRAFT_182840, AURDEDRAFT_84903, AURDEDRAFT_90373.
* 4-Aminobutyraldehyde <=> 4-Aminobutanoate. 4-Aminobutyraldehyde + NADP+ + H2O <=> 4-Aminobutanoate + NADPH + H+ (R01986, EC 1.2.1.3). Catalysed by aldehyde dehydrogenase (NAD+): AURDEDRAFT_105334, AURDEDRAFT_112300, AURDEDRAFT_116280, AURDEDRAFT_180223; aldehyde dehydrogenase family 7 member A1: AURDEDRAFT_82786.
* 4-Aminobutyraldehyde <=> 4-Aminobutanoate. 4-Aminobutyraldehyde + NAD+ + H2O <=> 4-Aminobutanoate + NADH + H+ (R02549, EC 1.2.1.3). Catalysed by aldehyde dehydrogenase (NAD+): AURDEDRAFT_105334, AURDEDRAFT_112300, AURDEDRAFT_116280, AURDEDRAFT_180223; aldehyde dehydrogenase family 7 member A1: AURDEDRAFT_82786.
* N-Methylputrescine <=> 1-Methylpyrrolinium. N-Methylputrescine + Oxygen + H+ <=> 1-Methylpyrrolinium + Hydrogen peroxide + Ammonia (R04027, EC 1.4.3.21). Catalysed by primary-amine oxidase: AURDEDRAFT_115401, AURDEDRAFT_72211.
* 5-Hydroxy-L-tryptophan <=> 5-Hydroxyindolepyruvate. 5-Hydroxy-L-tryptophan + 2-Oxoglutarate <=> 5-Hydroxyindolepyruvate + L-Glutamate (R02700, EC 2.6.1.27). Catalysed by tryptophan aminotransferase: AURDEDRAFT_112435.
* 5-Hydroxy-L-tryptophan <=> 5-Hydroxy-N-formylkynurenine. 5-Hydroxy-L-tryptophan + Oxygen <=> 5-Hydroxy-N-formylkynurenine (R02702, EC 1.13.11.52). Catalysed by indoleamine 2,3-dioxygenase: AURDEDRAFT_103636, AURDEDRAFT_168315.
* 3,4-Dihydroxymandelaldehyde <=> 3,4-Dihydroxyphenylethyleneglycol. 3,4-Dihydroxyphenylethyleneglycol + NAD+ <=> 3,4-Dihydroxymandelaldehyde + NADH + H+ (R04880, EC 1.1.1.1). Catalysed by S-(hydroxymethyl)glutathione dehydrogenase / alcohol dehydrogenase: AURDEDRAFT_80845; alcohol dehydrogenase, propanol-preferring: AURDEDRAFT_114876, AURDEDRAFT_182255.
* Creatinine <=> N-Methylhydantoin. Creatinine + H2O <=> N-Methylhydantoin + Ammonia (R02922, EC 3.5.4.21). Catalysed by cytosine/creatinine deaminase: AURDEDRAFT_70270.
* L-Glutamate 5-semialdehyde <=> L-Glutamate. L-Glutamate 5-semialdehyde + NAD+ + H2O <=> L-Glutamate + NADH + H+ (R00245, EC 1.2.1.88). Catalysed by 1-pyrroline-5-carboxylate dehydrogenase: AURDEDRAFT_92989.
* 3'-Phosphoadenylyl sulfate <=> Adenylyl sulfate. 3'-Phosphoadenylyl sulfate + H2O <=> Adenylyl sulfate + Orthophosphate (R00508, EC 3.1.3.7). Catalysed by 3'(2'), 5'-bisphosphate nucleotidase: AURDEDRAFT_111409.
* Arabinan <=> L-Arabinose. Arabinan + H2O <=> Arabinan + L-Arabinose (R01762, EC 3.2.1.55). Catalysed by alpha-L-arabinofuranosidase: AURDEDRAFT_116046, AURDEDRAFT_67053, AURDEDRAFT_84281.
* Raffinose <=> Sucrose. Raffinose + H2O <=> D-Galactose + Sucrose (R01103, EC 3.2.1.22). Catalysed by alpha-galactosidase: AURDEDRAFT_105284, AURDEDRAFT_157470.
* Raffinose <=> Melibiose. Raffinose + H2O <=> Melibiose + D-Fructose (R02410, EC 3.2.1.26). Catalysed by beta-fructofuranosidase: AURDEDRAFT_50894, AURDEDRAFT_63786.
* Melibiose <=> D-Glucose. Melibiose + H2O <=> D-Galactose + D-Glucose (R01101, EC 3.2.1.22). Catalysed by alpha-galactosidase: AURDEDRAFT_105284, AURDEDRAFT_157470.
* Stachyose <=> D-Gal alpha 1->6D-Gal alpha 1->6D-Glucose. Stachyose + H2O <=> D-Gal alpha 1->6D-Gal alpha 1->6D-Glucose + D-Fructose (R03635, EC 3.2.1.26). Catalysed by beta-fructofuranosidase: AURDEDRAFT_50894, AURDEDRAFT_63786.
* D-Gal alpha 1->6D-Gal alpha 1->6D-Glucose <=> D-Galactose. D-Gal alpha 1->6D-Gal alpha 1->6D-Glucose + H2O <=> D-Galactose + Melibiose (R05549, EC 3.2.1.22). Catalysed by alpha-galactosidase: AURDEDRAFT_105284, AURDEDRAFT_157470.
* Raffinose <=> Stachyose. Stachyose + H2O <=> Raffinose + D-Galactose (R03634, EC 3.2.1.22). Catalysed by alpha-galactosidase: AURDEDRAFT_105284, AURDEDRAFT_157470.
* 1-Alkyl-2-acylglycerol <=> 1-Alkyl-2-acylglycerophosphoethanolamine. CDP-ethanolamine + 1-Alkyl-2-acylglycerol <=> CMP + 1-Alkyl-2-acylglycerophosphoethanolamine (R06364, EC 2.7.8.1). Catalysed by ethanolaminephosphotransferase: AURDEDRAFT_110921, AURDEDRAFT_114773.
* sn-Glycerol 3-phosphate <=> Glycerol. ATP + Glycerol <=> ADP + sn-Glycerol 3-phosphate (R00847, EC 2.7.1.30). Catalysed by glycerol kinase: AURDEDRAFT_115872.
* sn-Glycerol 3-phosphate <=> Glycerone phosphate. sn-Glycerol 3-phosphate + FAD <=> Glycerone phosphate + FADH2 (R00848, EC 1.1.5.3). Catalysed by glycerol-3-phosphate dehydrogenase: AURDEDRAFT_111924.
* 1-Acyl-sn-glycerol 3-phosphate <=> Acylglycerone phosphate. 1-Acyl-sn-glycerol 3-phosphate + NADP+ <=> Acylglycerone phosphate + NADPH + H+ (R02756, EC 1.1.1.101). Catalysed by 1-acylglycerone phosphate reductase: AURDEDRAFT_187034, AURDEDRAFT_188231.
* O-Alkylglycerone phosphate <=> 1-Alkyl-sn-glycero-3-phosphate. 1-Alkyl-sn-glycero-3-phosphate + NADP+ <=> O-Alkylglycerone phosphate + NADPH + H+ (R04360, EC 1.1.1.101). Catalysed by 1-acylglycerone phosphate reductase: AURDEDRAFT_187034, AURDEDRAFT_188231.
* 2-Acetyl-1-alkyl-sn-glycero-3-phosphocholine <=> 1-Organyl-2-lyso-sn-glycero-3-phosphocholine. Acetyl-CoA + 1-Organyl-2-lyso-sn-glycero-3-phosphocholine <=> CoA + 2-Acetyl-1-alkyl-sn-glycero-3-phosphocholine (R03437, EC 2.3.1.67). Catalysed by lysophospholipid acyltransferase: AURDEDRAFT_110446.
* 2-Acetyl-1-alkyl-sn-glycero-3-phosphocholine <=> 1-Organyl-2-lyso-sn-glycero-3-phosphocholine. 2-Acetyl-1-alkyl-sn-glycero-3-phosphocholine + H2O <=> 1-Organyl-2-lyso-sn-glycero-3-phosphocholine + Acetate (R04452, EC 3.1.1.47). Catalysed by platelet-activating factor acetylhydrolase: AURDEDRAFT_115244, AURDEDRAFT_183479; platelet-activating factor acetylhydrolase IB subunit alpha: AURDEDRAFT_110889.
* 1,2-Diacyl-sn-glycerol <=> Triacylglycerol. Phospholipid + 1,2-Diacyl-sn-glycerol <=> Lysophospholipid + Triacylglycerol (R05333, EC 2.3.1.158). Catalysed by phospholipid:diacylglycerol acyltransferase: AURDEDRAFT_113617.
* 1,2-Diacyl-sn-glycerol <=> Phosphatidate. CTP + 1,2-Diacyl-sn-glycerol <=> CDP + Phosphatidate (R09944, EC 2.7.1.174). Catalysed by diacylglycerol kinase (CTP): AURDEDRAFT_56616.
* N-Acetyl-D-glucosamine 6-phosphate <=> D-Glucosamine 6-phosphate. N-Acetyl-D-glucosamine 6-phosphate + H2O <=> D-Glucosamine 6-phosphate + Acetate (R02059, EC 3.5.1.25). Catalysed by N-acetylglucosamine-6-phosphate deacetylase: AURDEDRAFT_111586.
* cis-4-Hydroxy-D-proline <=> 1-Pyrroline-4-hydroxy-2-carboxylate. cis-4-Hydroxy-D-proline + Oxygen <=> 1-Pyrroline-4-hydroxy-2-carboxylate + Hydrogen peroxide (R04221, EC 1.4.3.3). Catalysed by D-amino-acid oxidase: AURDEDRAFT_115921, AURDEDRAFT_161209, AURDEDRAFT_184116, AURDEDRAFT_75112.
* 3-(Methylthio)propanoate <=> 1,2-Dihydroxy-5-(methylthio)pent-1-en-3-one. 1,2-Dihydroxy-5-(methylthio)pent-1-en-3-one + Oxygen <=> 3-(Methylthio)propanoate + Formate + CO (R07363, EC 1.13.11.53). Catalysed by 1,2-dihydroxy-3-keto-5-methylthiopentene dioxygenase: AURDEDRAFT_109634.
* Ethylene oxide <=> Ethylene glycol. Ethylene oxide + H2O <=> Ethylene glycol (R05842, EC 3.3.2.10). Catalysed by soluble epoxide hydrolase / lipid-phosphate phosphatase: AURDEDRAFT_110586, AURDEDRAFT_117379, AURDEDRAFT_117569, AURDEDRAFT_117572, AURDEDRAFT_152313, AURDEDRAFT_175477, AURDEDRAFT_80706.
* Methanol <=> Formaldehyde. Methanol + Oxygen <=> Formaldehyde + Hydrogen peroxide (R00608, EC 1.1.3.13). Catalysed by alcohol oxidase: AURDEDRAFT_112303, AURDEDRAFT_115327, AURDEDRAFT_138513, AURDEDRAFT_170540, AURDEDRAFT_182614, AURDEDRAFT_68428.
* Phytic acid <=> 1-Diphosinositol pentakisphosphate. ATP + Phytic acid <=> ADP + 1-Diphosinositol pentakisphosphate (R05799, EC 2.7.4.24). Catalysed by inositol-hexakisphosphate/diphosphoinositol-pentakisphosphate 1-kinase: AURDEDRAFT_110346.
* 1-Diphosinositol pentakisphosphate <=> 1D-myo-Inositol 1,5-bis(diphosphate) 2,3,4,6-tetrakisphosphate. ATP + 1-Diphosinositol pentakisphosphate <=> ADP + 1D-myo-Inositol 1,5-bis(diphosphate) 2,3,4,6-tetrakisphosphate (R10548, EC 2.7.4.21). Catalysed by inositol-hexakisphosphate 5-kinase: AURDEDRAFT_110697.
* Phytic acid <=> 5-PP-InsP5. ATP + Phytic acid <=> ADP + 5-PP-InsP5 (R09087, EC 2.7.4.21). Catalysed by inositol-hexakisphosphate 5-kinase: AURDEDRAFT_110697.
* 5-PP-InsP5 <=> 1D-myo-Inositol 1,5-bis(diphosphate) 2,3,4,6-tetrakisphosphate. ATP + 5-PP-InsP5 <=> ADP + 1D-myo-Inositol 1,5-bis(diphosphate) 2,3,4,6-tetrakisphosphate (R08964, EC 2.7.4.24). Catalysed by inositol-hexakisphosphate/diphosphoinositol-pentakisphosphate 1-kinase: AURDEDRAFT_110346.
* Lactosylceramide <=> Globotriaosylceramide. H2O + Globotriaosylceramide <=> D-Galactose + Lactosylceramide (R05961, EC 3.2.1.22). Catalysed by alpha-galactosidase: AURDEDRAFT_105284, AURDEDRAFT_157470.
* Globotriaosylceramide <=> Globoside. H2O + Globoside <=> N-Acetyl-D-galactosamine + Globotriaosylceramide (R05963, EC 3.2.1.52). Catalysed by hexosaminidase: AURDEDRAFT_112216, AURDEDRAFT_136453, AURDEDRAFT_86789, AURDEDRAFT_99775.
* GM3 <=> GM2. GM2 + H2O <=> GM3 + N-Acetyl-D-galactosamine (R06004, EC 3.2.1.52). Catalysed by hexosaminidase: AURDEDRAFT_112216, AURDEDRAFT_136453, AURDEDRAFT_86789, AURDEDRAFT_99775.
* Pectate <=> D-Galacturonate. Pectate + H2O <=> D-Galacturonate + Pectate (R01982, EC 3.2.1.15, 3.2.1.67). Catalysed by polygalacturonase: AURDEDRAFT_132904, AURDEDRAFT_199571; galacturan 1,4-alpha-galacturonidase: AURDEDRAFT_137162, AURDEDRAFT_137997, AURDEDRAFT_146384, AURDEDRAFT_199569, AURDEDRAFT_67118.
* Pectate <=> 4-(4-Deoxy-alpha-D-gluc-4-enuronosyl)-D-galacturonate. Pectate <=> 4-(4-Deoxy-alpha-D-gluc-4-enuronosyl)-D-galacturonate + Pectate (R02361, EC 4.2.2.2). Catalysed by pectate lyase: AURDEDRAFT_133561; pectate lyase: AURDEDRAFT_19078.
* Phosphatidylethanolamine <=> Phosphatidate. Phosphatidylethanolamine + H2O <=> Ethanolamine + Phosphatidate (R02051, EC 3.1.4.4). Catalysed by phospholipase D1/2: AURDEDRAFT_106009, AURDEDRAFT_115747.
* Phosphatidylethanolamine <=> Phosphatidylserine. Phosphatidylethanolamine + L-Serine <=> Phosphatidylserine + Ethanolamine (R07376, EC 2.7.8.29). Catalysed by phosphatidylserine synthase 2: AURDEDRAFT_182424.
* CDP-diacylglycerol <=> Phosphatidylglycerophosphate. CDP-diacylglycerol + sn-Glycerol 3-phosphate <=> CMP + Phosphatidylglycerophosphate (R01801, EC 2.7.8.5). Catalysed by CDP-diacylglycerol---glycerol-3-phosphate 3-phosphatidyltransferase: AURDEDRAFT_180682.
* Phosphatidylglycerophosphate <=> Phosphatidylglycerol. Phosphatidylglycerophosphate + H2O <=> Phosphatidylglycerol + Orthophosphate (R02029, EC 3.1.3.27). Catalysed by phosphatidylglycerophosphatase: AURDEDRAFT_186438.
* CDP-diacylglycerol + Phosphatidylglycerol <=> Cardiolipin. Phosphatidylglycerol + CDP-diacylglycerol <=> Cardiolipin + CMP (R02030, EC 2.7.8.41). Catalysed by cardiolipin synthase (CMP-forming): AURDEDRAFT_183519.
* D-Glucose 6-phosphate <=> D-Glucose. ATP + D-Glucose <=> ADP + D-Glucose 6-phosphate (R00299, EC 2.7.1.1). Catalysed by hexokinase: AURDEDRAFT_110610, AURDEDRAFT_90981.
* D-Glucose 6-phosphate <=> D-Fructose 6-phosphate (R00771, EC 5.3.1.9). Catalysed by glucose-6-phosphate isomerase: AURDEDRAFT_110258.
* D-Glucose 6-phosphate <=> 1D-myo-Inositol 3-phosphate (R07324, EC 5.5.1.4). Catalysed by myo-inositol-1-phosphate synthase: AURDEDRAFT_109676.
* D-Ornithine <=> 5-Amino-2-oxopentanoic acid. D-Ornithine + H2O + Oxygen <=> 5-Amino-2-oxopentanoic acid + Ammonia + Hydrogen peroxide (R02457, EC 1.4.3.3). Catalysed by D-amino-acid oxidase: AURDEDRAFT_115921, AURDEDRAFT_161209, AURDEDRAFT_184116, AURDEDRAFT_75112.
* D-Ornithine <=> D-Arginine. D-Arginine + H2O <=> D-Ornithine + Urea (R02458, EC 3.5.3.10). Catalysed by guanidinobutyrase / D-arginase: AURDEDRAFT_115425, AURDEDRAFT_134650.
* Lactosylceramide sulfate <=> Gangliotriaosylceramide-II3 sulfate. Gangliotriaosylceramide-II3 sulfate + H2O <=> Lactosylceramide sulfate + N-Acetyl-D-galactosamine (R12963, EC 3.2.1.52). Catalysed by hexosaminidase: AURDEDRAFT_112216, AURDEDRAFT_136453, AURDEDRAFT_86789, AURDEDRAFT_99775.
* Glutathione <=> Cys-Gly. Glutathione + H2O <=> Cys-Gly + L-Glutamate (R00494, EC 3.4.19.13). Catalysed by gamma-glutamyltranspeptidase / glutathione hydrolase: AURDEDRAFT_109869; gamma-glutamyltranspeptidase / glutathione hydrolase / leukotriene-C4 hydrolase: AURDEDRAFT_158431.
* Cys-Gly <=> Glycine + L-Cysteine. Cys-Gly + H2O <=> L-Cysteine + Glycine (R00899, EC 3.4.11.1, 3.4.13.-). Catalysed by cytosol aminopeptidase: AURDEDRAFT_158038; Cys-Gly metallodipeptidase DUG1: AURDEDRAFT_111539.
* Glutathione <=> (5-L-Glutamyl)-L-amino acid. Glutathione + L-Amino acid <=> Cys-Gly + (5-L-Glutamyl)-L-amino acid (R01262, EC 2.3.2.2). Catalysed by gamma-glutamyltranspeptidase / glutathione hydrolase: AURDEDRAFT_109869; gamma-glutamyltranspeptidase / glutathione hydrolase / leukotriene-C4 hydrolase: AURDEDRAFT_158431.
* Glutathione <=> R-S-Glutathione. RX + Glutathione <=> Halide + R-S-Glutathione (R03522, EC 2.5.1.18). Catalysed by glutathione S-transferase: AURDEDRAFT_110264, AURDEDRAFT_111080, AURDEDRAFT_111081, AURDEDRAFT_115243, AURDEDRAFT_115308, AURDEDRAFT_115569, AURDEDRAFT_115924, AURDEDRAFT_123306, AURDEDRAFT_132852, AURDEDRAFT_183862, AURDEDRAFT_184895, AURDEDRAFT_52268, AURDEDRAFT_62042, AURDEDRAFT_62077, AURDEDRAFT_64199, AURDEDRAFT_84076; prostaglandin-H2 D-isomerase / glutathione transferase: AURDEDRAFT_111004, AURDEDRAFT_114492, AURDEDRAFT_114501, AURDEDRAFT_114504, AURDEDRAFT_116513, AURDEDRAFT_154150, AURDEDRAFT_167047, AURDEDRAFT_167052, AURDEDRAFT_167063; glutathione S-transferase kappa 1: AURDEDRAFT_113593, AURDEDRAFT_183093.
* R-S-Glutathione <=> R-S-Cysteinylglycine. R-S-Glutathione + H2O <=> R-S-Cysteinylglycine + L-Glutamate (R03916, EC 2.3.2.2). Catalysed by gamma-glutamyltranspeptidase / glutathione hydrolase: AURDEDRAFT_109869; gamma-glutamyltranspeptidase / glutathione hydrolase / leukotriene-C4 hydrolase: AURDEDRAFT_158431.
* R-S-Cysteinylglycine <=> S-Substituted L-cysteine. R-S-Cysteinylglycine + H2O <=> S-Substituted L-cysteine + Glycine (R04951, EC 3.4.11.1, 3.4.13.-). Catalysed by cytosol aminopeptidase: AURDEDRAFT_158038; Cys-Gly metallodipeptidase DUG1: AURDEDRAFT_111539.
* Glutathione disulfide <=> Glutathione. 2 Glutathione + NADP+ <=> Glutathione disulfide + NADPH + H+ (R00115, EC 1.8.1.7). Catalysed by glutathione reductase (NADPH): AURDEDRAFT_133857.
* Glutathione <=> 5-Oxoproline + Cys-Gly. Glutathione <=> Cys-Gly + 5-Oxoproline (R11861, EC 4.3.2.7). Catalysed by glutathione-specific gamma-glutamylcyclotransferase: AURDEDRAFT_109505.
* Glutathione disulfide <=> Glutathione. 2 Glutathione + ROOH <=> Glutathione disulfide + H2O + ROH (R12578, EC 1.11.1.27). Catalysed by glutaredoxin/glutathione-dependent peroxiredoxin: AURDEDRAFT_110556.
* Dolichyl diphosphate <=> Dolichyl phosphate. Dolichyl diphosphate + H2O <=> Dolichyl phosphate + Orthophosphate (R01004, EC 3.6.1.43). Catalysed by dolichyldiphosphatase: AURDEDRAFT_185390.
* Nitroalkane <=> Nitrite. Ethylnitronate + Oxygen + Reduced FMN <=> Acetaldehyde + Nitrite + FMN + H2O (R00025, EC 1.13.12.16). Catalysed by nitronate monooxygenase: AURDEDRAFT_113316.
* Peptide <=> L-Proline. Peptide + H2O <=> L-Proline + Peptide (R00135, EC 3.4.11.5). Catalysed by proline iminopeptidase: AURDEDRAFT_110692, AURDEDRAFT_145520; cytosol aminopeptidase: AURDEDRAFT_158038.
* Pyridoxal <=> Pyridoxal phosphate. Pyridoxal phosphate + H2O <=> Pyridoxal + Orthophosphate (R00173, EC 3.1.3.74). Catalysed by pyridoxal phosphate phosphatase PHOSPHO2: AURDEDRAFT_81973.
* P1,P3-Bis(5'-adenosyl) triphosphate <=> ADP. P1,P3-Bis(5'-adenosyl) triphosphate + H2O <=> ADP + AMP (R00187, EC 3.6.1.29). Catalysed by bis(5'-adenosyl)-triphosphatase: AURDEDRAFT_79269.
* 4-Hydroxy-2-oxoglutarate <=> Glyoxylate. 4-Hydroxy-2-oxoglutarate <=> Pyruvate + Glyoxylate (R00470, EC 4.1.3.16). Catalysed by 4-hydroxy-2-oxoglutarate aldolase: AURDEDRAFT_110014, AURDEDRAFT_148009.
* L-Asparagine <=> L-Aspartate. L-Asparagine + H2O <=> L-Aspartate + Ammonia (R00485, EC 3.5.1.1). Catalysed by L-asparaginase / beta-aspartyl-peptidase: AURDEDRAFT_111244.
* Formamide <=> Ammonia. Formamide + H2O <=> Formate + Ammonia (R00524, EC 3.5.1.49). Catalysed by formamidase: AURDEDRAFT_112569.
* Nitrile <=> Ammonia. Nitrile + 2 H2O <=> Carboxylate + Ammonia (R00540, EC 3.5.5.1). Catalysed by nitrilase: AURDEDRAFT_89823.
* L-Asparagine <=> L-Aspartate. ATP + L-Aspartate + L-Glutamine + H2O <=> AMP + Diphosphate + L-Asparagine + L-Glutamate (R00578, EC 6.3.5.4). Catalysed by asparagine synthase (glutamine-hydrolysing): AURDEDRAFT_96785.
* ITP <=> IDP. ITP + H2O <=> IDP + Orthophosphate (R00719, EC 3.6.1.5). Catalysed by Golgi apyrase: AURDEDRAFT_180697.
* IDP <=> IMP. IDP + H2O <=> IMP + Orthophosphate (R00961, EC 3.6.1.5). Catalysed by Golgi apyrase: AURDEDRAFT_180697.
* ITP <=> IMP. ITP + H2O <=> IMP + Diphosphate (R00720, EC 3.6.1.66). Catalysed by XTP/dITP diphosphohydrolase: AURDEDRAFT_93152.
* ITP <=> IDP. ATP + IDP <=> ADP + ITP (R00722, EC 2.7.4.6). Catalysed by nucleoside-diphosphate kinase: AURDEDRAFT_111496.
* Ethanol <=> Acetaldehyde. Ethanol + NAD+ <=> Acetaldehyde + NADH + H+ (R00754, EC 1.1.1.1). Catalysed by S-(hydroxymethyl)glutathione dehydrogenase / alcohol dehydrogenase: AURDEDRAFT_80845; alcohol dehydrogenase, propanol-preferring: AURDEDRAFT_114876, AURDEDRAFT_182255.
* 2-(alpha-Hydroxyethyl)thiamine diphosphate <=> Acetaldehyde. Acetaldehyde + Thiamin diphosphate <=> 2-(alpha-Hydroxyethyl)thiamine diphosphate (R00755, EC 4.1.1.1). Catalysed by pyruvate decarboxylase: AURDEDRAFT_146038, AURDEDRAFT_169439.
* D-Sorbitol <=> D-Fructose. D-Sorbitol + NAD+ <=> D-Fructose + NADH + H+ (R00875, EC 1.1.1.14). Catalysed by L-iditol 2-dehydrogenase: AURDEDRAFT_184845.
* Dolichyl phosphate D-mannose <=> GDP-mannose + Dolichyl phosphate. GDP-mannose + Dolichyl phosphate <=> GDP + Dolichyl phosphate D-mannose (R01009, EC 2.4.1.83). Catalysed by dolichol-phosphate mannosyltransferase: AURDEDRAFT_115387, AURDEDRAFT_77840; dolichol phosphate-mannose biosynthesis regulatory protein: AURDEDRAFT_38235; dolichol-phosphate mannosyltransferase subunit 3: AURDEDRAFT_67250.
* ADP-ribose <=> D-Ribose 5-phosphate. ADP-ribose + H2O <=> AMP + D-Ribose 5-phosphate (R01054, EC 3.6.1.13, 3.6.1.-). Catalysed by ADP-ribose diphosphatase: AURDEDRAFT_115525.
* 2-Oxosuccinamate <=> Oxaloacetate. 2-Oxosuccinamate + H2O <=> Oxaloacetate + Ammonia (R00348, EC 3.5.1.3). Catalysed by omega-amidase: AURDEDRAFT_134427.
* Acyl-[acyl-carrier protein] <=> trans-2,3-Dehydroacyl-[acyl-carrier protein]. Acyl-[acyl-carrier protein] + NADP+ <=> trans-2,3-Dehydroacyl-[acyl-carrier protein] + NADPH + H+ (R01404, EC 1.3.1.10, 1.3.1.104). Catalysed by fatty acid synthase subunit beta, fungi type: AURDEDRAFT_112733.
* Formamide <=> Hydrogen cyanide. Formamide <=> Hydrogen cyanide + H2O (R01408, EC 4.2.1.66). Catalysed by cyanide hydratase: AURDEDRAFT_111818, AURDEDRAFT_111835.
* 5-Methylcytosine <=> Thymine. 5-Methylcytosine + H2O <=> Thymine + Ammonia (R01411, EC 3.5.4.1). Catalysed by cytosine/creatinine deaminase: AURDEDRAFT_70270.
* 1,4-beta-D-Xylan <=> D-Xylose. D-Xylose + 1,4-beta-D-Xylan <=> 1,4-beta-D-Xylan + H2O (R01433, EC 3.2.1.37). Catalysed by xylan 1,4-beta-xylosidase: AURDEDRAFT_49582; xylan 1,4-beta-xylosidase: AURDEDRAFT_184736.
* D-Arabinono-1,4-lactone <=> D-Arabinose. D-Arabinose + NAD+ <=> D-Arabinono-1,4-lactone + NADH + H+ (R01574, EC 1.1.1.116). Catalysed by D-arabinose 1-dehydrogenase: AURDEDRAFT_180390.
* D-Xylose <=> D-Xylonolactone. D-Xylose + NADP+ <=> D-Xylonolactone + NADPH + H+ (R01430, EC 1.1.1.179). Catalysed by D-xylose 1-dehydrogenase (NADP+, D-xylono-1,5-lactone-forming): AURDEDRAFT_59952.
* D-Xylose <=> Xylitol. Xylitol + NADP+ <=> D-Xylose + NADPH + H+ (R01431, EC 1.1.1.307, 1.1.1.431). Catalysed by D-xylose reductase: AURDEDRAFT_181771.
* D-Xylose <=> Xylitol. Xylitol + NAD+ <=> D-Xylose + NADH + H+ (R09477, EC 1.1.1.307, 1.1.1.430). Catalysed by D-xylose reductase: AURDEDRAFT_181771.
* Deoxycytidine <=> dCMP. dCMP + H2O <=> Deoxycytidine + Orthophosphate (R01664, EC 3.1.3.5, 3.1.3.89). Catalysed by 5'-nucleotidase: AURDEDRAFT_110945; 5'/3'-nucleotidase: AURDEDRAFT_144510, AURDEDRAFT_146397, AURDEDRAFT_163882, AURDEDRAFT_173752; 5'-deoxynucleotidase: AURDEDRAFT_167197.
* Pyridoxal <=> Pyridoxine. Pyridoxine + NADP+ <=> Pyridoxal + NADPH + H+ (R01708, EC 1.1.1.65). Catalysed by pyridoxine 4-dehydrogenase: AURDEDRAFT_174738, AURDEDRAFT_81015, AURDEDRAFT_89219.
* Pyridoxal <=> Pyridoxamine. Pyridoxamine + H2O + Oxygen <=> Pyridoxal + Ammonia + Hydrogen peroxide (R01710, EC 1.4.3.5). Catalysed by pyridoxamine 5'-phosphate oxidase: AURDEDRAFT_179630.
* Pyridoxal <=> Pyridoxine. Pyridoxine + Oxygen <=> Pyridoxal + Hydrogen peroxide (R01711, EC 1.4.3.5). Catalysed by pyridoxamine 5'-phosphate oxidase: AURDEDRAFT_179630.
* (R)-S-Lactoylglutathione <=> (R)-Lactate. (R)-S-Lactoylglutathione + H2O <=> Glutathione + (R)-Lactate (R01736, EC 3.1.2.6). Catalysed by hydroxyacylglutathione hydrolase: AURDEDRAFT_110955.
* O-Acetyl-L-homoserine <=> L-Homoserine. Acetyl-CoA + L-Homoserine <=> CoA + O-Acetyl-L-homoserine (R01776, EC 2.3.1.31). Catalysed by homoserine O-acetyltransferase/O-succinyltransferase: AURDEDRAFT_111288.
* D-Glucosamine <=> D-Glucosamine 6-phosphate. ATP + D-Glucosamine <=> ADP + D-Glucosamine 6-phosphate (R01961, EC 2.7.1.1). Catalysed by hexokinase: AURDEDRAFT_110610, AURDEDRAFT_90981.
* O-Acetyl-L-homoserine <=> L-Homocysteine. O-Acetyl-L-homoserine + Thiosulfate + Thioredoxin + H+ <=> L-Homocysteine + Sulfite + Thioredoxin disulfide + Acetate (R02026). Catalysed by cystathionine gamma-synthase: AURDEDRAFT_111815, AURDEDRAFT_133175, AURDEDRAFT_156602, AURDEDRAFT_164075, AURDEDRAFT_164076, AURDEDRAFT_164078, AURDEDRAFT_181927, AURDEDRAFT_93155.
* Imidazole-4-acetaldehyde <=> Imidazole-4-acetate. Imidazole-4-acetaldehyde + NAD+ + H2O <=> Imidazole-4-acetate + NADH + H+ (R04065, EC 1.2.1.3). Catalysed by aldehyde dehydrogenase (NAD+): AURDEDRAFT_105334, AURDEDRAFT_112300, AURDEDRAFT_116280, AURDEDRAFT_180223; aldehyde dehydrogenase family 7 member A1: AURDEDRAFT_82786.
* 14,15-EET <=> 14,15-DHET. 14,15-EET + H2O <=> 14,15-DHET (R07108, EC 3.3.2.10). Catalysed by soluble epoxide hydrolase / lipid-phosphate phosphatase: AURDEDRAFT_110586, AURDEDRAFT_117379, AURDEDRAFT_117569, AURDEDRAFT_117572, AURDEDRAFT_152313, AURDEDRAFT_175477, AURDEDRAFT_80706.
* 11,12-EET <=> 11,12-DHET. 11,12-EET + H2O <=> 11,12-DHET (R07109, EC 3.3.2.10). Catalysed by soluble epoxide hydrolase / lipid-phosphate phosphatase: AURDEDRAFT_110586, AURDEDRAFT_117379, AURDEDRAFT_117569, AURDEDRAFT_117572, AURDEDRAFT_152313, AURDEDRAFT_175477, AURDEDRAFT_80706.
* 8,9-EET <=> 8,9-DHET. 8,9-EET + H2O <=> 8,9-DHET (R07110, EC 3.3.2.10). Catalysed by soluble epoxide hydrolase / lipid-phosphate phosphatase: AURDEDRAFT_110586, AURDEDRAFT_117379, AURDEDRAFT_117569, AURDEDRAFT_117572, AURDEDRAFT_152313, AURDEDRAFT_175477, AURDEDRAFT_80706.
* 5,6-EET <=> 5,6-DHET. 5,6-EET + H2O <=> 5,6-DHET (R07111, EC 3.3.2.10). Catalysed by soluble epoxide hydrolase / lipid-phosphate phosphatase: AURDEDRAFT_110586, AURDEDRAFT_117379, AURDEDRAFT_117569, AURDEDRAFT_117572, AURDEDRAFT_152313, AURDEDRAFT_175477, AURDEDRAFT_80706.
* Prostaglandin D2 <=> Prostaglandin H2. Prostaglandin H2 <=> Prostaglandin D2 (R02266, EC 5.3.99.2). Catalysed by prostaglandin-H2 D-isomerase / glutathione transferase: AURDEDRAFT_111004, AURDEDRAFT_114492, AURDEDRAFT_114501, AURDEDRAFT_114504, AURDEDRAFT_116513, AURDEDRAFT_154150, AURDEDRAFT_167047, AURDEDRAFT_167052, AURDEDRAFT_167063.
* Nicotinamide-beta-riboside <=> Nicotinamide. Nicotinamide-beta-riboside + Orthophosphate <=> Nicotinamide + alpha-D-Ribose 1-phosphate (R02294, EC 2.4.2.1). Catalysed by purine-nucleoside phosphorylase: AURDEDRAFT_56618.
* Nicotinamide-beta-riboside <=> Nicotinamide D-ribonucleotide. Nicotinamide D-ribonucleotide + H2O <=> Nicotinamide-beta-riboside + Orthophosphate (R02323, EC 3.1.3.5, 3.1.3.-). Catalysed by 5'-nucleotidase: AURDEDRAFT_110945; 5'/3'-nucleotidase: AURDEDRAFT_144510, AURDEDRAFT_146397, AURDEDRAFT_163882, AURDEDRAFT_173752; pyrimidine and pyridine-specific 5'-nucleotidase: AURDEDRAFT_115296, AURDEDRAFT_162585.
* Nicotinamide D-ribonucleotide <=> NAD+. NAD+ + H2O <=> AMP + Nicotinamide D-ribonucleotide (R00103, EC 3.6.1.22). Catalysed by NAD+ diphosphatase: AURDEDRAFT_113340, AURDEDRAFT_88728.
* Nicotinamide D-ribonucleotide <=> NAD+. ATP + Nicotinamide D-ribonucleotide <=> Diphosphate + NAD+ (R00137, EC 2.7.7.1, 2.7.7.18). Catalysed by nicotinamide mononucleotide adenylyltransferase: AURDEDRAFT_110185, AURDEDRAFT_56657; nicotinamide-nucleotide adenylyltransferase: AURDEDRAFT_182699.
* Nicotinamide-beta-riboside <=> Nicotinamide D-ribonucleotide. ATP + Nicotinamide-beta-riboside <=> ADP + Nicotinamide D-ribonucleotide (R02324, EC 2.7.1.22). Catalysed by nicotinamide/nicotinate riboside kinase: AURDEDRAFT_111819.
* L-Rhamnofuranose <=> L-Rhamnono-1,4-lactone. L-Rhamnofuranose + NAD+ <=> L-Rhamnono-1,4-lactone + NADH + H+ (R03942, EC 1.1.1.173). Catalysed by L-rhamnose 1-dehydrogenase: AURDEDRAFT_80943.
* Deoxycytidine <=> Deoxyuridine. Deoxycytidine + H2O <=> Deoxyuridine + Ammonia (R02485, EC 3.5.4.5). Catalysed by cytidine deaminase: AURDEDRAFT_146106.
* Deoxyuridine <=> dUMP. dUMP + H2O <=> Deoxyuridine + Orthophosphate (R02102, EC 3.1.3.5, 3.1.3.89). Catalysed by 5'-nucleotidase: AURDEDRAFT_110945; 5'/3'-nucleotidase: AURDEDRAFT_144510, AURDEDRAFT_146397, AURDEDRAFT_163882, AURDEDRAFT_173752; 5'-deoxynucleotidase: AURDEDRAFT_167197.
* Deoxyuridine <=> Uracil. Deoxyuridine + Orthophosphate <=> Uracil + 2-Deoxy-D-ribose 1-phosphate (R02484, EC 2.4.2.3, 2.4.2.1). Catalysed by uridine phosphorylase: AURDEDRAFT_112735; purine-nucleoside phosphorylase: AURDEDRAFT_56618.
* Cinnamoyl-CoA <=> trans-Cinnamate. ATP + trans-Cinnamate + CoA <=> AMP + Diphosphate + Cinnamoyl-CoA (R02255, EC 6.2.1.12). Catalysed by 4-coumarate--CoA ligase: AURDEDRAFT_111276, AURDEDRAFT_114415.
* (R)-Lactaldehyde <=> Methylglyoxal. (R)-Lactaldehyde + NAD+ <=> Methylglyoxal + NADH + H+ (R02527, EC 1.1.1.79). Catalysed by glyoxylate/hydroxypyruvate reductase: AURDEDRAFT_135947, AURDEDRAFT_185600, AURDEDRAFT_60343.
* (R)-S-Lactoylglutathione <=> Methylglyoxal. (R)-S-Lactoylglutathione <=> Glutathione + Methylglyoxal (R02530, EC 4.4.1.5). Catalysed by lactoylglutathione lyase: AURDEDRAFT_111077.
* Prostaglandin F2alpha <=> Prostaglandin E2. Prostaglandin F2alpha + NADP+ <=> Prostaglandin E2 + NADPH + H+ (R02581, EC 1.1.1.184, 1.1.1.189). Catalysed by carbonyl reductase 1: AURDEDRAFT_115777, AURDEDRAFT_115778, AURDEDRAFT_170147.
* N-Trimethyl-2-aminoethylphosphonate <=> CMP-N-trimethyl-2-aminoethylphosphonate. CTP + N-Trimethyl-2-aminoethylphosphonate <=> Diphosphate + CMP-N-trimethyl-2-aminoethylphosphonate (R02590, EC 2.7.7.15). Catalysed by choline-phosphate cytidylyltransferase: AURDEDRAFT_115620.
